Cofactor and Prosthetic Group Biosynthesis in Bacteroides thetaiotaomicron VPI-5482
Subsystem of Model Exported from COBRA Toolbox (danielriosgarza/hungerGamesModel), a genome-scale metabolic model of Bacteroides thetaiotaomicron VPI-5482. It holds 90 reactions and 72 genes.

reaction | equation | compartment | EC | gene rule | PMID
acyl-carrier protein synthase | CoA + apoprotein => H+ + acyl carrier protein + Adenosine 3',5'-bisphosphate | cytoplasm | 2.7.8.7 | - | -
4-aminobenzoate synthase | 4-amino-4-deoxychorismate => H+ + pyruvate + 4-Aminobenzoate | cytoplasm | 4.1.3.38 | BT_0768 | -
1-deoxy-D-xylulose 5-phosphate synthase | H+ + pyruvate + Glyceraldehyde 3-phosphate => CO2 + 1-deoxy-D-xylulose 5-phosphate | cytoplasm | 2.2.1.7 | BT_1403 or BT_4099 | -
1-deoxy-D-xylulose reductoisomerase | H+ + NADPH + 1-deoxy-D-xylulose 5-phosphate => NADP+ + 2-C-methyl-D-erythritol 4-phosphate | cytoplasm | 1.1.1.267 | BT_2002 | -
2-C-methyl-D-erythritol 4-phosphate cytidylyltransferase | H+ + CTP + 2-C-methyl-D-erythritol 4-phosphate => Diphosphate + 4-(cytidine 5'-diphospho)-2-C-methyl-D-erythritol | cytoplasm | 2.7.7.60 | BT_1651 or BT_2881 or BT_3923 | -
4-(cytidine 5'-diphospho)-2-C-methyl-D-erythritol kinase | ATP(4-) + 4-(cytidine 5'-diphospho)-2-C-methyl-D-erythritol => H+ + ADP + 2-phospho-4-(cytidine 5'-diphospho)-2-C-methyl-D-erythritol | cytoplasm | 2.7.1.148 | BT_0624 | -
2-C-methyl-D-erythritol 2,4-cyclodiphosphate synthase | 2-phospho-4-(cytidine 5'-diphospho)-2-C-methyl-D-erythritol => CMP + 2-C-methyl-D-erythritol 2,4-cyclodiphosphate | cytoplasm | 4.6.1.12 | BT_3884 | -
2C-methyl-D-erythritol 2,4 cyclodiphosphate dehydratase | NADH + 2-C-methyl-D-erythritol 2,4-cyclodiphosphate => H2O + NAD+ + 1-hydroxy-2-methyl-2-(E)-butenyl 4-diphosphate | cytoplasm | 1.17.7.1 | BT_2517 | -
1-hydroxy-2-methyl-2-(E)-butenyl 4-diphosphate reductase (dmpp) | H+ + NADH + 1-hydroxy-2-methyl-2-(E)-butenyl 4-diphosphate => H2O + NAD+ + Dimethylallyl diphosphate | cytoplasm | 1.17.1.2 | BT_2061 | -
dimethylallyltranstransferase | Dimethylallyl diphosphate + Isopentenyl diphosphate => Diphosphate + Geranyl diphosphate | cytoplasm | 2.5.1.1 | BT_3261 or BT_2058 | -
geranyltranstransferase | Isopentenyl diphosphate + Geranyl diphosphate => Diphosphate + Farnesyl diphosphate | cytoplasm | 2.5.1.10 | BT_3261 or BT_2058 | -
trans,trans-Farnesyl-diphosphateisopentenyl-diphosphate | Isopentenyl diphosphate + Farnesyl diphosphate => Diphosphate + Geranylgeranyl diphosphate | cytoplasm | 2.5.1.29 | BT_3261 or BT_2058 | -
geranylgeranyltranstransferase | Isopentenyl diphosphate + Geranylgeranyl diphosphate => Diphosphate + all-trans-Pentaprenyl diphosphate | cytoplasm | 2.5.1.81 | BT_3261 or BT_2058 | -
trans-pentaprenyltranstransferase | Isopentenyl diphosphate + all-trans-Pentaprenyl diphosphate => Diphosphate + all-trans-Hexaprenyl diphosphate | cytoplasm | 2.5.1.33 | BT_3261 or BT_2058 | -
trans-hexaprenyltranstransferase | Isopentenyl diphosphate + all-trans-Hexaprenyl diphosphate => Diphosphate + all-trans-Heptaprenyl diphosphate | cytoplasm | 2.5.1.30 | BT_3261 or BT_2058 | -
all-trans-Heptaprenyltransferase | Isopentenyl diphosphate + all-trans-Heptaprenyl diphosphate => Diphosphate + all-trans-Octaprenyl diphosphate | cytoplasm | 2.5.1.90 | BT_3261 or BT_2058 | -
1,4-dihydroxy-2-naphthoate octaprenyltransferase (demethylmenaquinol 10) | 14 H+ + 2 1,4-Dihydroxy-2-naphthoate + all-trans-Octaprenyl diphosphate => 2 H2O + 2 CO2 + Diphosphate + 2-Demethylmenaquinol 10 | cytoplasm | - | BT_2014 or BT_2015 | -
S-adenosylmethionine:2-demethylmenaquinone methyltransferase (menaquinol 10) | S-Adenosyl-L-methionine + 2-Demethylmenaquinol 10 => H+ + S-Adenosyl-L-homocysteine + Menaquinol 10 | cytoplasm | - | BT_0853 or BT_4216 | -
1,4-dihydroxy-2-naphthoate octaprenyltransferase (demethylmenaquinol 11) | 6 H2O + 3 1,4-Dihydroxy-2-naphthoate + all-trans-Octaprenyl diphosphate => H+ + 8 CO2 + Diphosphate + 2-Demethylmenaquinol 11 | cytoplasm | - | BT_2014 or BT_2015 | -
S-adenosylmethionine:2-demethylmenaquinone methyltransferase (menaquinol 11) | S-Adenosyl-L-methionine + 2-Demethylmenaquinol 11 => H+ + S-Adenosyl-L-homocysteine + Menaquinol 11 | cytoplasm | - | BT_0853 or BT_4216 | -
1,4-dihydroxy-2-naphthoate octaprenyltransferase | H+ + 1,4-Dihydroxy-2-naphthoate + all-trans-Octaprenyl diphosphate => CO2 + Diphosphate + 2-Demethylmenaquinol 8 | cytoplasm | 2.5.1.74 | BT_2014 or BT_2015 | -
S-adenosylmethione:2-demthylmenaquinole methyltransferase (menaquinone 8) | S-Adenosyl-L-methionine + 2-Demethylmenaquinol 8 => H+ + S-Adenosyl-L-homocysteine + Menaquinol 8 | cytoplasm | 2.1.1.163 | BT_0853 or BT_4216 | -
1,4-dihydroxy-2-naphthoate octaprenyltransferase (demethylmenaquinol 7) | 10 H2O + 1,4-Dihydroxy-2-naphthoate + all-trans-Octaprenyl diphosphate => 27 H+ + 6 CO2 + Diphosphate + 2-Demethylmenaquinol 7 | cytoplasm | - | BT_2014 or BT_2015 | -
S-adenosylmethionine:2-demethylmenaquinone methyltransferase (menaquinol 7) | S-Adenosyl-L-methionine + 2-Demethylmenaquinol 7 => H+ + S-Adenosyl-L-homocysteine + Menaquinol 7 | cytoplasm | - | BT_0853 or BT_4216 | -
1,4-dihydroxy-2-naphthoate octaprenyltransferase (demethylmenaquinol 9) | 8 H2O + 2 1,4-Dihydroxy-2-naphthoate + all-trans-Octaprenyl diphosphate => 14 H+ + 7 CO2 + Diphosphate + 2-Demethylmenaquinol 9 | cytoplasm | - | BT_2014 or BT_2015 | -
S-adenosylmethione:2-demthylmenaquinone methyltransferase (menaquinone 9) | H+ + S-Adenosyl-L-methionine + 2-Demethylmenaquinol 9 => S-Adenosyl-L-homocysteine + Menaquinol 9 | cytoplasm | - | BT_0853 or BT_4216 | -
Undecaprenyl diphosphate synthase | 8 Isopentenyl diphosphate + Farnesyl diphosphate => 8 Diphosphate + Undecaprenyl diphosphate | cytoplasm | 2.5.1.31 | BT_3726 | -
isopentenyl-diphosphate D-isomerase | Isopentenyl diphosphate <=> Dimethylallyl diphosphate | cytoplasm | 5.3.3.2 | BT_3972 | -
4-hydroxy-3-methylbut-2-enyl diphosphate reductase (NADP) | H+ + NADPH + 1-hydroxy-2-methyl-2-(E)-butenyl 4-diphosphate => H2O + NADP+ + Dimethylallyl diphosphate | cytoplasm | 1.17.1.2 | BT_2061 | -
1-hydroxy-2-methyl-2-(E)-butenyl 4-diphosphate reductase (ipdp) | H+ + NADH + 1-hydroxy-2-methyl-2-(E)-butenyl 4-diphosphate => H2O + NAD+ + Isopentenyl diphosphate | cytoplasm | 1.17.1.2 | BT_2061 | -
isopentenyl-diphosphateNAD(P)+ oxidoreductase | H+ + NADPH + 1-hydroxy-2-methyl-2-(E)-butenyl 4-diphosphate => H2O + NADP+ + Isopentenyl diphosphate | cytoplasm | 1.17.1.2 | BT_2061 | -
Pyridoxine 5'-phosphate synthase | NAD+ + O-Phospho-4-hydroxy-L-threonine + 1-deoxy-D-xylulose 5-phosphate => 2 H2O + H+ + CO2 + NADH + phosphate + Pyridoxine 5'-phosphate | cytoplasm | 2.6.99.2 | BT_3918 and BT_4374 | -
pyridoxine 5'-phosphate oxidase | O2 + Pyridoxine 5'-phosphate => Hydrogen peroxide + Pyridoxal 5'-phosphate | cytoplasm | 1.4.3.5 | BT_1577 | -
thiazole phosphate synthesis | L-Tyrosine + ATP(4-) + L-Cysteine + 1-deoxy-D-xylulose 5-phosphate => H2O + H+ + L-Alanine + CO2 + AMP + Diphosphate + 4-Hydroxy-benzyl alcohol + 4-Methyl-5-(2-phosphoethyl)-thiazole | cytoplasm | - | (BT_0648 and BT_0651 and BT_0653 and BT_0649) or (BT_0648 and BT_0651 and BT_0653 and BT_1836) | -
thiamine-phosphate diphosphorylase | H+ + 2-Methyl-4-amino-5-hydroxymethylpyrimidine diphosphate + 4-Methyl-5-(2-phosphoethyl)-thiazole => Diphosphate + Thiamin monophosphate | cytoplasm | 2.5.1.3 | BT_0652 or BT_0647 | -
8-amino-7-oxononanoate synthase | H+ + L-Alanine + Pimeloyl-CoA <=> CoA + CO2 + 8-Amino-7-oxononanoate | cytoplasm | 2.3.1.47 | BT_0870 or BT_1443 | -
adenosylmethionine-8-amino-7-oxononanoate transaminase | 8-Amino-7-oxononanoate + S-Adenosyl-L-methionine <=> S-Adenosyl-4-methylthio-2-oxobutanoate + 7,8-Diaminononanoate | cytoplasm | 2.6.1.62 | BT_1442 | -
dethiobiotin synthase | CO2 + ATP(4-) + 7,8-Diaminononanoate => 3 H+ + phosphate + ADP + Dethiobiotin | cytoplasm | 6.3.3.3 | BT_1446 | -
Biotin synthase | S-Adenosyl-L-methionine + Dethiobiotin + Sulfur => H+ + 5'-Deoxyadenosine + Biotin + L-Methionine | cytoplasm | 2.8.1.6 | BT_1442 | -
5'-deoxyadenosine nuclosidase | H2O + 5'-Deoxyadenosine => 5'-deoxyribose + Adenine | cytoplasm | - | BT_4451 | -
S-adenosylmethione:2-demethylmenaquinone methyltransferase | S-Adenosyl-L-methionine + 2-Demethylmenaquinone 8 => H+ + S-Adenosyl-L-homocysteine + Menaquinone 8 | cytoplasm | - | BT_0853 or BT_4216 | -
aspartate 1-decarboxylase | H+ + L-Aspartate => CO2 + beta-Alanine | cytoplasm | 4.1.1.15 | BT_4309 | -
pantothenate synthase | ATP(4-) + beta-Alanine + (R)-Pantoate => H+ + AMP + Diphosphate + (R)-Pantothenate | cytoplasm | 6.3.2.1 | BT_4308 | -
pantothenate kinase | ATP(4-) + (R)-Pantothenate => H+ + ADP + D-4'-Phosphopantothenate | cytoplasm | 2.7.1.33 | BT_4366 | -
phosphopantothenate-cysteine ligase | L-Cysteine + CTP + D-4'-Phosphopantothenate => H+ + Diphosphate + CMP + N-((R)-4-Phosphopantothenoyl)-L-cysteine | cytoplasm | 6.3.2.5 | BT_1362 | -
phosphopantothenoylcysteine decarboxylase | H+ + N-((R)-4-Phosphopantothenoyl)-L-cysteine => CO2 + Pantetheine 4'-phosphate | cytoplasm | 4.1.1.36 | BT_1362 | -
Phosphopantetheine adenylyltransferase (EC 2.7.7.3) | H+ + ATP(4-) + Pantetheine 4'-phosphate <=> Diphosphate + Dephospho-CoA | cytoplasm | 2.7.7.3 | BT_3034 | -
dephospho-CoA kinase | ATP(4-) + Dephospho-CoA => H+ + CoA + ADP | cytoplasm | 2.7.1.24 | BT_4594 | -
phosphopantothenate-cysteine ligase | ATP(4-) + L-Cysteine + D-4'-Phosphopantothenate => H+ + AMP + Diphosphate + N-((R)-4-Phosphopantothenoyl)-L-cysteine | cytoplasm | 6.3.2.5 | BT_1362 | -
L-aspartate oxidase | H2O + L-Aspartate + O2 => Ammonium + Hydrogen peroxide + Oxaloacetate | cytoplasm | 1.4.3.16 | BT_3184 | -
L-aspartate oxidase | Fumarate + L-Aspartate => H+ + Iminoaspartate + Succinate | cytoplasm | 1.4.3.16 | BT_3184 | -
quinolinate synthase | Dihydroxyacetone phosphate + Iminoaspartate => 2 H2O + phosphate + Quinolinate | cytoplasm | 4.1.99.- | BT_3164 | -
L-aspartate oxidase | L-Aspartate + O2 => H+ + Hydrogen peroxide + Iminoaspartate | cytoplasm | 1.4.3.16 | BT_3184 | -
cob(I)alamin adenosyltransferase | H+ + ATP(4-) + Cob(I)alamin <=> Inorganic triphosphate + Adenosylcobalamin | cytoplasm | 2.5.1.17 | BT_2760 | -
3,4-Dihydroxy-2-butanone-4-phosphate synthase | D-Ribulose 5-phosphate => H+ + 3,4-dihydroxy-2-butanone 4-phosphate + Formate | cytoplasm | 4.1.99.12 | BT_2416 | -
riboflavin synthase | 3,4-dihydroxy-2-butanone 4-phosphate + 4-(1-D-Ribitylamino)-5-aminouracil => 2 H2O + phosphate + 6,7-Dimethyl-8-(1-D-ribityl)lumazine | cytoplasm | 2.5.1.9 | BT_4253 | -
riboflavin synthase | 2 6,7-Dimethyl-8-(1-D-ribityl)lumazine => Riboflavin + 4-(1-D-Ribitylamino)-5-aminouracil | cytoplasm | 2.5.1.9 | BT_1317 | -
riboflavin kinase | ATP(4-) + Riboflavin => H+ + ADP + FMN | cytoplasm | 2.7.1.26 | BT_2543 | -
FMN adenylyltransferase | H+ + ATP(4-) + FMN => Diphosphate + FAD | cytoplasm | 2.7.7.2 | BT_2543 | -
dihydrofolate synthase | L-Glutamate + ATP(4-) + Dihydropteroate => H+ + phosphate + ADP + 7,8-Dihydrofolate | cytoplasm | 6.3.2.12 | BT_1335 | -
7,8 dihydropteroate synthase (methanopterin) | 6-hydroxymethyl-dihydropterin pyrophosphate + 4-(B-D-ribofuranosyl)aminobenzene 5'-phosphate => Diphosphate + 7,8-dihydropterin-6-ylmethyl-4-(B-D-ribofuranosyl) aminobenzene 5'-phosphate | cytoplasm | 2.5.1.15 | BT_1410 | -
3-Dimethylubiquinonol 3-methyltransferase | S-Adenosyl-L-methionine + 2-Octaprenyl-3-methyl-5-hydroxy-6-methoxy-1,4-benzoquinol => H+ + S-Adenosyl-L-homocysteine + Ubiquinol-8 | cytoplasm | 2.1.1.64 | BT_3209 | -
Erythrose 4-phosphate dehydrogenase | H2O + NAD+ + D-Erythrose 4-phosphate <=> 2 H+ + NADH + 4-Phospho-D-erythronate | cytoplasm | 1.2.1.72 | BT_4263 | -
Erythronate 4-phosphate (4per) dehydrogenase | NAD+ + 4-Phospho-D-erythronate <=> H+ + NADH + 2-Oxo-3-hydroxy-4-phosphobutanoate | cytoplasm | 1.1.1.290 | BT_3361 | -
O-Phospho-4-hydroxy-L-threonine:2-oxoglutarate aminotransferase | L-Glutamate + 2-Oxo-3-hydroxy-4-phosphobutanoate <=> 2-Oxoglutarate + O-Phospho-4-hydroxy-L-threonine | cytoplasm | 2.6.1.52 | BT_1153 | -
2-succinyl-5-enolpyruvyl-6-hydroxy-3-cyclohexene-1-carboxylic-acid synthase | H+ + 2-Oxoglutarate + Isochorismate => CO2 + 2-Succinyl-5-enolpyruvyl-6-hydroxy-3-cyclohexene-1-carboxylate | cytoplasm | 2.2.1.9 | BT_4701 | -
2-succinyl-6-hydroxy-2,4-cyclohexadiene-1-carboxylate synthase | 2-Succinyl-5-enolpyruvyl-6-hydroxy-3-cyclohexene-1-carboxylate => pyruvate + 2-Succinyl-6-hydroxy-2,4-cyclohexadiene-1-carboxylate | cytoplasm | 4.2.99.20 | - | -
O-succinylbenzoate-CoA synthase | 2-Succinyl-6-hydroxy-2,4-cyclohexadiene-1-carboxylate => H2O + o-Succinylbenzoate | cytoplasm | 4.2.1.- | BT_4703 | -
o-succinylbenzoate-CoA ligase | CoA + ATP(4-) + o-Succinylbenzoate => AMP + Diphosphate + O-Succinylbenzoyl-CoA | cytoplasm | 6.2.1.26 | BT_4704 | -
naphthoate synthase | O-Succinylbenzoyl-CoA => CoA + 1,4-Dihydroxy-2-naphthoate | cytoplasm | 4.1.3.36 | BT_4702 | -
4-Hydroxy-L-threonine synthase | H2O + O-Phospho-4-hydroxy-L-threonine => 4-Hydroxy-L-threonine + phosphate | cytoplasm | 4.2.3.1 | BT_2401 | -
aminomethyltransferase | H+ + 5-Formyltetrahydrofolate <=> H2O + 5,10-Methenyltetrahydrofolate | cytoplasm | 2.1.2.10 | BT_4584 | -
GTP cyclohydrolase I | H2O + GTP => H+ + 2-Amino-4-hydroxy-6-(erythro-1,2,3-trihydroxypropyl)dihydropteridine triphosphate + Formate | cytoplasm | 3.5.4.16 | BT_3931 | -
GTP cyclohydrolase II | 3 H2O + GTP => 2 H+ + Diphosphate + Formate + 2,5-Diamino-6-hydroxy-4-(5'-phosphoribosylamino)-pyrimidine | cytoplasm | 3.5.4.25 | BT_2416 | -
diaminohydroxyphosphoribosylaminopyrimidine deaminase | H2O + H+ + 2,5-Diamino-6-hydroxy-4-(5'-phosphoribosylamino)-pyrimidine => Ammonium + 5-Amino-6-(5'-phosphoribosylamino)uracil | cytoplasm | 3.5.4.26 | BT_3728 | -
5-amino-6-(5-phosphoribosylamino)uracil reductase | H+ + NADPH + 5-Amino-6-(5'-phosphoribosylamino)uracil => NADP+ + 5-Amino-6-(5'-phosphoribitylamino)uracil | cytoplasm | 1.1.1.193 | BT_3728 | -
pyrimidine phosphatase | H2O + 5-Amino-6-(5'-phosphoribitylamino)uracil => phosphate + 4-(1-D-Ribitylamino)-5-aminouracil | cytoplasm | 3.1.3.- | - | -
GTP diphosphokinase | ATP(4-) + GTP => H+ + AMP + Guanosine 3'-diphosphate 5'-triphosphate | cytoplasm | 2.7.6.5 | BT_0700 or BT_3998 | -
guanosine-5'-triphosphate,3'-diphosphate diphosphatase | H2O + Guanosine 3'-diphosphate 5'-triphosphate => H+ + phosphate + Guanosine 3',5'-bis(diphosphate) | cytoplasm | 3.6.1.40 | BT_0540 | -
guanosine-3',5'-bis(diphosphate) 3'-diphosphatase | H2O + Guanosine 3',5'-bis(diphosphate) => Diphosphate + GDP | cytoplasm | 3.1.7.2 | BT_3998 | -
hydroxymethylpyrimidine kinase (ATP) | ATP(4-) + 4-Amino-5-hydroxymethyl-2-methylpyrimidine => H+ + ADP + 4-Amino-2-methyl-5-phosphomethylpyrimidine | cytoplasm | 2.7.1.49 | BT_0790 | -
phosphomethylpyrimidine kinase | ATP(4-) + 4-Amino-2-methyl-5-phosphomethylpyrimidine => ADP + 2-Methyl-4-amino-5-hydroxymethylpyrimidine diphosphate | cytoplasm | 2.7.4.7 | BT_0790 | -
isochorismate synthase | chorismate <=> Isochorismate | cytoplasm | 5.4.99.6 | BT_4700 | -
3-methyl-2-oxobutanoate hydroxymethyltransferase | H2O + 3-Methyl-2-oxobutanoate + 5,10-Methylenetetrahydrofolate => 5,6,7,8-Tetrahydrofolate + 2-Dehydropantoate | cytoplasm | 2.1.2.11 | BT_0698 | -
2-dehydropantoate 2-reductase | H+ + NADPH + 2-Dehydropantoate => NADP+ + (R)-Pantoate | cytoplasm | 1.1.1.169 | BT_2074 or BT_3117 | -
NAD diphosphatase | H2O + NAD+ => 2 H+ + AMP + NMN | cytoplasm | 3.6.1.22 | BT_1544 | -
NAD synthase (nh3) | Ammonium + ATP(4-) + Deamino-NAD+ => H+ + NAD+ + AMP + Diphosphate | cytoplasm | 6.3.1.5 | BT_0205 | -
nicotinic acid mononucleotide pyrophosphorylase | H2O + ATP(4-) + 5-Phospho-alpha-D-ribose 1-diphosphate + Nicotinate => phosphate + ADP + Diphosphate + Nicotinate D-ribonucleotide | cytoplasm | 2.4.2.11 | BT_1913 | -
2-octaprenyl-6-hydroxyphenol methylase | S-Adenosyl-L-methionine + 2-Octaprenyl-6-hydroxyphenol => H+ + S-Adenosyl-L-homocysteine + 2-Octaprenyl-6-methoxyphenol | cytoplasm | 2.1.1.222 | BT_3209 | -
pyridoxamine 5'-phosphate oxidase | H2O + O2 + Pyridoxamine 5'-phosphate => Ammonium + Hydrogen peroxide + Pyridoxal 5'-phosphate | cytoplasm | 1.4.3.5 | BT_1577 | -

Genes: BT_2401, BT_4451, BT_0768, BT_1442, BT_0853, BT_4216, BT_0870, BT_1443, BT_3728, BT_4309, BT_3184, BT_2760, BT_0624, BT_2416, BT_1446, BT_1335, BT_2014, BT_2015, BT_1410, BT_3261, BT_2058, BT_2061, BT_3209, BT_4594, BT_2074, BT_3117, BT_2002, BT_1403, BT_4099, BT_4263, BT_2543, BT_4584, BT_3931, BT_0540, BT_0700, BT_3998, BT_0790, BT_4700, BT_3972, BT_2517, BT_3884, BT_1651, BT_2881, BT_3923, BT_0698, BT_1544, BT_0205, BT_1913, BT_4702, BT_1153, BT_4308, BT_1577, BT_3918, BT_4374, BT_3361, BT_4366, BT_1362, BT_3034, BT_3164, BT_4253, BT_1317, BT_4701, BT_4704, BT_4703, BT_0648, BT_0651, BT_0653, BT_0649, BT_1836, BT_0652, BT_0647, BT_3726